Lipopolysaccharide biosynthesis in Lactobacillus vaginalis ATCC 49540
Subsystem of AGORA2 Lactobacillus vaginalis ATCC 49540, a genome-scale metabolic model of Lactobacillus vaginalis ATCC 49540, version 2.01. It holds 4 reactions and 4 genes.
Reactions are grouped by the subsystem they have in other AGORA2 strains.

- glucosyl-galactosyl-glucosyl-inner core oligosaccharide lipid A + UDPglucose -> glucosyl-glucosyl-galactosyl-glucosyl-inner core oligosaccharide lipid A + H+ + UDP in the cytoplasm. glucosyltransferase III (LPS core synthesis) (EC 2.4.1.-), encoded by g.2018.peg.1013.
- phosphate + Sucrose <-> D-Fructose + D-Glucose 1-phosphate in the cytoplasm. Glucosyltransferase IV, reversible (EC 2.4.1.-), encoded by g.2018.peg.768.
- CTP + 3-Deoxy-D-manno-2-octulosonate -> CMP-3-deoxy-D-manno-octulosonate + Diphosphate in the cytoplasm. 3-deoxy-manno-octulosonate cytidylyltransferase (EC 2.7.7.38), encoded by g.2018.peg.1032.
- dTDP-4-dehydro-6-deoxy-L-mannose(2-) + H+ + NADPH <-> dTDP-L-rhamnose + NADP+ in the cytoplasm. dTDP-4-dehydrorhamnose reductase, reversible (EC 1.1.1.133), encoded by g.2018.peg.1451 or g.2018.peg.1451.

Genes: g.2018.peg.1013, g.2018.peg.768, g.2018.peg.1032, g.2018.peg.1451